# Phosphatidylcholine Biosynthesis PC(22:4(7Z,10Z,13Z,16Z)/20:4(5Z,8Z,11Z,14Z)) (SMP0166691, PW168360)

Organism: Rattus norvegicus
Category: Metabolite Pathway / Metabolic
Propagated by homology from PW015770

## Description
Phosphatidylcholines (PC) are a class of phospholipids that incorporate a phosphocholine headgroup into a diacylglycerol backbone. They are the most abundant phospholipid in eukaryotic cell membranes and has both structural and signalling roles. In eukaryotes, there exist two phosphatidylcholine biosynthesis pathways: the Kennedy pathway and the methylation pathway. The Kennedy pathway begins with the direct phosphorylation of free choline into phosphocholine followed by conversion into CDP-choline and subsequently phosphatidylcholine. It is the major synthesis route in animals. The methylation pathway involves the 3 successive methylations of phosphatidylethanolamine to form phosphatidylcholine. The first reaction of the Kennedy pathway involves the cytosol-localized enzyme choline/ethanolamine kinase catalyzing the conversion of choline into phosphocholine. Second, choline-phosphate cytidylyltransferase, localized to the endoplasmic reticulum membrane, catalyzes the conversion of phosphocholine to CDP-choline. Last, choline/ethanolaminephosphotransferase catalyzes phosphatidylcholine biosynthesis from CDP-choline. It requires either magnesium or manganese ions as cofactors. A parallel Kennedy pathway forms phosphatidylethanolamine from ethanolamine - the only difference being a different enzyme, ethanolamine-phosphate cytidylyltransferase, catalyzing the second step. Phosphatidylethanolamine is also synthesized from phosphatidylserine in the mitochondrial membrane by phosphatidylserine decarboxylase. Phosphatidylethanolamine funnels into the methylation pathway in which phosphatidylethanolamine N-methyltransferase (PEMT) then catalyzes three sequential N-methylation steps to convert phosphatidylethanolamine to phosphatidylcholine. PEMT uses S-adenosyl-L-methionine as a methyl donor.

## Reactions among these elements
1. Ethanolamine + Adenosine triphosphate => O-Phosphoethanolamine + Adenosine diphosphate + Hydrogen Ion; enzyme: Choline/ethanolamine kinase (Chka)
2. Cytidine triphosphate + O-Phosphoethanolamine => Pyrophosphate + CDP-ethanolamine; enzyme: Ethanolamine-phosphate cytidylyltransferase (Pcyt2)
3. CDP-ethanolamine + DG(22:4(7Z,10Z,13Z,16Z)/20:4(5Z,8Z,11Z,14Z)/0:0) => Cytidine monophosphate + PE(22:4(7Z,10Z,13Z,16Z)/20:4(5Z,8Z,11Z,14Z)); enzyme: Choline/ethanolaminephosphotransferase
4. S-Adenosylmethionine + PE(22:4(7Z,10Z,13Z,16Z)/20:4(5Z,8Z,11Z,14Z)) => S-Adenosylhomocysteine + PE-NMe(22:4(7Z,10Z,13Z,16Z)/20:4(5Z,8Z,11Z,14Z)); enzyme: Phosphatidylethanolamine N-methyltransferase
5. PE-NMe(22:4(7Z,10Z,13Z,16Z)/20:4(5Z,8Z,11Z,14Z)) + S-Adenosylmethionine => PE-NMe2(22:4(7Z,10Z,13Z,16Z)/20:4(5Z,8Z,11Z,14Z)) + S-Adenosylhomocysteine; enzyme: Phosphatidylethanolamine N-methyltransferase
6. S-Adenosylmethionine + PE-NMe2(22:4(7Z,10Z,13Z,16Z)/20:4(5Z,8Z,11Z,14Z)) => S-Adenosylhomocysteine + PC(22:4(7Z,10Z,13Z,16Z)/20:4(5Z,8Z,11Z,14Z)); enzyme: Phosphatidylethanolamine N-methyltransferase
7. Choline + Adenosine triphosphate => Phosphorylcholine + Adenosine diphosphate; enzyme: Choline/ethanolamine kinase (Chka)
8. Phosphorylcholine + Cytidine triphosphate + Hydrogen Ion => CDP-Choline + Pyrophosphate; enzyme: Choline-phosphate cytidylyltransferase (Pcyt1a)
9. CDP-Choline + DG(22:4(7Z,10Z,13Z,16Z)/20:4(5Z,8Z,11Z,14Z)/0:0) => Cytidine monophosphate + Hydrogen Ion + PC(22:4(7Z,10Z,13Z,16Z)/20:4(5Z,8Z,11Z,14Z)); enzyme: Choline/ethanolaminephosphotransferase
10. Phosphorylcholine => CDP-Choline; enzyme: Choline-phosphate cytidylyltransferase A (Pcyt2)
11. PS(22:4(7Z,10Z,13Z,16Z)/20:4(5Z,8Z,11Z,14Z)) => PE(22:4(7Z,10Z,13Z,16Z)/20:4(5Z,8Z,11Z,14Z)) + Carbon dioxide; enzyme: Phosphatidylserine decarboxylase

## Proteins
Ethanolamine-phosphate cytidylyltransferase (Pcyt2, Q6AZ30); Ethanolamine-phosphate cytidylyltransferase (Pcyt2, O88637); Phosphatidylethanolamine N-methyltransferase (Pemt, Q08388); Phosphatidylethanolamine N-methyltransferase (Pemt, Q5BK89); Choline-phosphate cytidylyltransferase; Choline/ethanolamine kinase; Choline/EthanolaminePhosphoTransferase

## Genes in the diagram
Pcyt1b, Etnk2, Selenoi, Pisd

## Metabolites
Adenosine diphosphate; Adenosine triphosphate; Carbon dioxide; CDP-Choline; CDP-ethanolamine; Choline; Cytidine monophosphate; Cytidine triphosphate; DG(22:4(7Z,10Z,13Z,16Z)/20:4(5Z,8Z,11Z,14Z)/0:0); Ethanolamine; Hydrogen Ion; O-Phosphoethanolamine; PC(22:4(7Z,10Z,13Z,16Z)/20:4(5Z,8Z,11Z,14Z)); PE(22:4(7Z,10Z,13Z,16Z)/20:4(5Z,8Z,11Z,14Z)); PE-NMe(22:4(7Z,10Z,13Z,16Z)/20:4(5Z,8Z,11Z,14Z)); PE-NMe2(22:4(7Z,10Z,13Z,16Z)/20:4(5Z,8Z,11Z,14Z)); Phosphorylcholine; PS(22:4(7Z,10Z,13Z,16Z)/20:4(5Z,8Z,11Z,14Z)); Pyrophosphate; S-Adenosylhomocysteine; S-Adenosylmethionine

## References
PMID 10493918, PMID 15489334, PMID 22673903, PMID 15057822, PMID 15632090